Cardiolipin Biosynthesis CL(i-14:0/15:0/a-17:0/18:0) (PW317917)

Organism: Mus musculus
Category: Metabolic
Propagated by homology from PW234867

Description
Cardiolipin (CL) is an important component of the inner mitochondrial membrane where it constitutes about 20% of the total lipid composition. It is essential for the optimal function of numerous enzymes that are involved in mitochondrial energy metabolism (Wikipedia). Cardiolipin biosynthesis occurs mainly in the mitochondria, but there also exists an alternative synthesis route for CDP-diacylglycerol that takes place in the endoplasmic reticulum. This second route may supplement this pathway. All membrane-localized enzymes are coloured dark green in the image. First, dihydroxyacetone phosphate (or glycerone phosphate) from glycolysis is used by the cytosolic enzyme glycerol-3-phosphate dehydrogenase [NAD(+)] to synthesize sn-glycerol 3-phosphate. Second, the mitochondrial outer membrane enzyme glycerol-3-phosphate acyltransferase esterifies an acyl-group to the sn-1 position of sn-glycerol 3-phosphate to form 1-acyl-sn-glycerol 3-phosphate (lysophosphatidic acid or LPA). Third, the enzyme 1-acyl-sn-glycerol-3-phosphate acyltransferase converts LPA into phosphatidic acid (PA or 1,2-diacyl-sn-glycerol 3-phosphate) by esterifying an acyl-group to the sn-2 position of the glycerol backbone. PA is then transferred to the inner mitochondrial membrane to continue cardiolipin synthesis. Fourth, magnesium-dependent phosphatidate cytidylyltransferase catalyzes the conversion of PA into CDP-diacylglycerol. Fifth, CDP-diacylglycerol--glycerol-3-phosphate 3-phosphatidyltransferase synthesizes phosphatidylglycerophosphate (PGP). Sixth, phosphatidylglycerophosphatase and protein-tyrosine phosphatase dephosphorylates PGP to form phosphatidylglycerol (PG). Last, cardiolipin synthase catalyzes the synthesis of cardiolipin by transferring a phosphatidyl group from a second CDP-diacylglycerol to PG. It requires a divalent metal cation cofactor.

Proteins
Glycerol-3-phosphate dehydrogenase [NAD(+)], cytoplasmic (Gpd1, P13707); Glycerol-3-phosphate dehydrogenase [NAD(+)], cytoplasmic (Gpd1, Q5DTS5); 1-Acyl-sn-glycerol-3-phosphate acyltransferase epsilon (Agpat5, Q9D1E8); 1-acyl-sn-glycerol-3-phosphate acyltransferase epsilon (Agpat5, Q8CGN6); Phosphatidate cytidylyltransferase 2 (Cds2, Q99L43); Phosphatidate cytidylyltransferase 2 (Cds2, Q6NSU1); CDP-diacylglycerol--glycerol-3-phosphate 3-phosphatidyltransferase, mitochondrial (Pgs1, Q8BHF7); CDP-diacylglycerol--glycerol-3-phosphate 3-phosphatidyltransferase, mitochondrial (Pgs1, Q8R4R7); Phosphatidylglycerophosphatase and protein-tyrosine phosphatase 1 (Ptpmt1, Q66GT5); Phosphatidylglycerophosphatase and protein-tyrosine phosphatase 1 (Ptpmt1, Q9D622); Glycerol-3-phosphate acyltransferase; Cardiolipin synthase

Genes in the diagram
Gpam, Crls1

Metabolites
Coenzyme A; Cytidine monophosphate; Cytidine triphosphate; Dihydroxyacetone phosphate; Glycerol 3-phosphate; Hydrogen Ion; Isotetradecanoyl-CoA; LysoPA(i-14:0/0:0); NAD; NADH; Pentadecanoyl-CoA; PG(16:0/16:0); Phosphate; Pyrophosphate; Water

Reactions among these elements
1. Dihydroxyacetone phosphate + NADH => Glycerol 3-phosphate + NAD; enzyme: Glycerol-3-phosphate dehydrogenase [NAD(+)], cytoplasmic (Gpd1)
2. Isotetradecanoyl-CoA + Glycerol 3-phosphate => Coenzyme A + LysoPA(i-14:0/0:0); enzyme: Glycerol-3-phosphate acyltransferase